One subsystem of EMBL GEMs Bifidobacterium angulatum DSM 20098 JCM 7096, a genome-scale metabolic model of Bifidobacterium angulatum DSM 20098 JCM 7096: 23 reactions and 23 genes.
The model file names no subsystems; reactions are grouped by the subsystem or pathway that their identifiers have in BiGG, VMH, KEGG or MetaCyc, so a group may be only a fragment of its pathway.

1. Adenylosuccinate synthase, EC 6.3.4.4
   L-Aspartate + GTP + IMP -> N6-(1,2-Dicarboxyethyl)-AMP + GDP + 2 H+ + Phosphate  (cytosol)
   Genes: BBAG_RS07630 [WP_003825129_1]

2. Adenylsuccinate lyase, EC 4.3.2.2
   N6-(1,2-Dicarboxyethyl)-AMP <-> AMP + Fumarate  (cytosol)
   Genes: purB [WP_003825748_1]

3. Adenylosuccinate lyase, EC 4.3.2.2
   (S)-2-[5-Amino-1-(5-phospho-D-ribosyl)imidazole-4-carboxamido]succinate <-> 5-Amino-1-(5-Phospho-D-ribosyl)imidazole-4-carboxamide + Fumarate  (cytosol)
   Genes: purB [WP_003825748_1]

4. Phosphoribosylaminoimidazolecarboxamide formyltransferase, EC 2.1.2.3
   10-Formyltetrahydrofolate + 5-Amino-1-(5-Phospho-D-ribosyl)imidazole-4-carboxamide <-> 5-Formamido-1-(5-phospho-D-ribosyl)imidazole-4-carboxamide + 5,6,7,8-Tetrahydrofolate  (cytosol)
   Genes: purH [WP_003826418_1]

5. IMP cyclohydrolase, EC 3.5.4.10
   H2O + IMP <-> 5-Formamido-1-(5-phospho-D-ribosyl)imidazole-4-carboxamide  (cytosol)
   Genes: purH [WP_003826418_1]

6. Phosphoribosylaminoimidazole carboxylase, EC 6.3.4.18
   5-amino-1-(5-phospho-D-ribosyl)imidazole + ATP + Bicarbonate -> 5-phosphoribosyl-5-carboxyaminoimidazole + ADP + H+ + Phosphate  (cytosol)
   Genes: purK [WP_003826951_1]

7. Phosphoribosylaminoimidazole carboxylase (mutase rxn), EC 5.4.99.18
   5-amino-1-(5-phospho-D-ribosyl)imidazole-4-carboxylate <-> 5-phosphoribosyl-5-carboxyaminoimidazole  (cytosol)

8. Aspartate carbamoyltransferase, EC 2.1.3.2
   L-Aspartate + Carbamoyl phosphate -> N-Carbamoyl-L-aspartate + H+ + Phosphate  (cytosol)
   Genes: WP_003826219.1 and BBAG_RS03645 [WP_003826220_1]

9. Dihydroorotase, EC 3.5.2.3
   (S)-Dihydroorotate + H2O <-> N-Carbamoyl-L-aspartate + H+  (cytosol)
   Genes: BBAG_RS03650 [WP_003826223_1]

10. CTP synthase (glutamine), EC 6.3.4.2
   ATP + L-Glutamine + H2O + UTP -> ADP + CTP + L-Glutamate + 2 H+ + Phosphate  (cytosol)
   Genes: BBAG_RS04420 [WP_003826482_1]

11. Dihydoorotic acid dehydrogenase (quinone8)
   (S)-Dihydroorotate + Ubiquinone-8 -> Orotate + Ubiquinol-8  (cytosol)
   Genes: BBAG_RS06370 [WP_003827134_1]

12. Orotate phosphoribosyltransferase, EC 2.4.2.10
   Orotidine 5'-phosphate + Diphosphate <-> Orotate + 5-Phospho-alpha-D-ribose 1-diphosphate  (cytosol)
   Genes: pyrE [WP_033508174_1]

13. Glutamine phosphoribosyldiphosphate amidotransferase, EC 2.4.2.14
   L-Glutamine + H2O + 5-Phospho-alpha-D-ribose 1-diphosphate -> L-Glutamate + Diphosphate + 5-Phospho-beta-D-ribosylamine  (cytosol)
   Genes: hisH [WP_003825784_1] or purF [WP_003826941_1]

14. Phosphoribosylglycinamide synthase, EC 6.3.4.13
   ATP + Glycine + 5-Phospho-beta-D-ribosylamine <-> ADP + N1-(5-Phospho-D-ribosyl)glycinamide + H+ + Phosphate  (cytosol)
   Genes: purD [WP_003826943_1]

15. GAR transformylase-T, EC 2.1.2.-
   ATP + Formate + N1-(5-Phospho-D-ribosyl)glycinamide -> ADP + N2-Formyl-N1-(5-phospho-D-ribosyl)glycinamide + H+ + Phosphate  (cytosol)
   Genes: purT [WP_003826931_1]

16. Phosphoribosylformylglycinamidine synthase, EC 6.3.5.3
   ATP + N2-Formyl-N1-(5-phospho-D-ribosyl)glycinamide + L-Glutamine + H2O -> ADP + 2-(Formamido)-N1-(5-phospho-D-ribosyl)acetamidine + L-Glutamate + H+ + Phosphate  (cytosol)
   Genes: BBAG_RS05835 [WP_003826933_1]

17. Dihydroorotic acid (menaquinone-8)
   (S)-Dihydroorotate + Menaquinone 8 -> Menaquinol 8 + Orotate  (cytosol)
   Genes: BBAG_RS06370 [WP_003827134_1] or (BBAG_RS03660 [WP_003826228_1] and BBAG_RS03665 [WP_033508176_1])

18. IMP dehydrogenase, EC 1.1.1.205
   H2O + IMP + Nicotinamide adenine dinucleotide -> H+ + Nicotinamide adenine dinucleotide - reduced + Xanthosine 5'-phosphate  (cytosol)
   Genes: BBAG_RS04330 [WP_003826461_1]

19. GMP synthase, EC 6.3.5.2
   ATP + Ammonium + Xanthosine 5'-phosphate -> AMP + GMP + 2 H+ + Diphosphate  (cytosol)
   Genes: BBAG_RS00955 [WP_003827445_1]

20. Guanylate kinase  GMPdATP, EC 2.7.4.8
   DATP + GMP <-> DADP + GDP  (cytosol)
   Genes: gmk [WP_003825811_1]

21. GMP synthase, EC 6.3.5.2
   ATP + L-Glutamine + H2O + Xanthosine 5'-phosphate -> AMP + L-Glutamate + GMP + 2 H+ + Diphosphate  (cytosol)
   Genes: guaA [WP_003826704_1] or BBAG_RS00955 [WP_003827445_1]

22. Orotidine-5'-phosphate decarboxylase, EC 4.1.1.23
   H+ + Orotidine 5'-phosphate -> CO2 + UMP  (cytosol)
   Genes: pyrF [WP_003825810_1] or pyrF [WP_003826225_1]

23. Phosphoribosylaminoimidazolesuccinocarboxamide synthase, EC 6.3.2.6
   5-amino-1-(5-phospho-D-ribosyl)imidazole-4-carboxylate + L-Aspartate + ATP -> (S)-2-[5-Amino-1-(5-phospho-D-ribosyl)imidazole-4-carboxamido]succinate + ADP + H+ + Phosphate  (cytosol)
   Genes: purC [WP_003826932_1]

Genes: purB, BBAG_RS07630, purH, purK, WP_003826219.1, BBAG_RS03645, BBAG_RS04420, BBAG_RS06370, BBAG_RS03660, BBAG_RS03665, BBAG_RS03650, purT, gmk, hisH, purF, BBAG_RS00955, guaA, BBAG_RS04330, pyrF, pyrE, purD, purC, BBAG_RS05835

Subsystem: Purine and Pyrimidine Biosynthesis